One subsystem of cerevisiaeMod1aAccoa (notblank/Sacaromises-B-and-C), a genome-scale metabolic model of Saccharomyces cerevisiae S288C: 6 reactions and 4 genes.
The model file names no subsystems; reactions are grouped by the subsystem or pathway that their identifiers have in BiGG, VMH, KEGG or MetaCyc, so a group may be only a fragment of its pathway.

1. Fatty acyl CoA synthase  n C80CoA   lumped reaction, EC 2.3.1.86
   Acetyl-CoA + 9 H+ + 3 Malonyl CoA + 6 NADPH -> 3 CO2 + 3 CoA + 3 H2O + 6 NADP+ + Octanoyl-CoA (n-C8:0CoA)  (cytosol)
   Genes: ACB1 and ACC1 and (FAS1 and FAS2)

2. Fatty acyl CoA synthase  n C100CoA, EC 2.3.1.86
   3 H+ + Malonyl CoA + 2 NADPH + Octanoyl-CoA (n-C8:0CoA) -> CO2 + CoA + Decanoyl-CoA (n-C10:0CoA) + H2O + 2 NADP+  (cytosol)
   Genes: ACB1 and ACC1 and (FAS1 and FAS2)

3. Fatty acyl CoA synthase  n C120CoA, EC 2.3.1.86
   Decanoyl-CoA (n-C10:0CoA) + 3 H+ + Malonyl CoA + 2 NADPH -> CO2 + CoA + Dodecanoyl-CoA (n-C12:0CoA) + H2O + 2 NADP+  (cytosol)
   Genes: ACB1 and ACC1 and (FAS1 and FAS2)

4. Fatty acyl CoA synthase  n C140CoA, EC 2.3.1.86
   Dodecanoyl-CoA (n-C12:0CoA) + 3 H+ + Malonyl CoA + 2 NADPH -> CO2 + CoA + H2O + 2 NADP+ + Tetradecanoyl-CoA (n-C14:0CoA)  (cytosol)
   Genes: ACB1 and ACC1 and (FAS1 and FAS2)

5. Fatty acyl CoA synthase  n C160CoA, EC 2.3.1.86
   3 H+ + Malonyl CoA + 2 NADPH + Tetradecanoyl-CoA (n-C14:0CoA) -> CO2 + CoA + H2O + 2 NADP+ + Palmitoyl-CoA (n-C16:0CoA)  (cytosol)
   Genes: ACB1 and ACC1 and (FAS1 and FAS2)

6. Fatty acyl CoA synthase  n C180CoA, EC 2.3.1.86
   3 H+ + Malonyl CoA + 2 NADPH + Palmitoyl-CoA (n-C16:0CoA) -> CO2 + CoA + H2O + 2 NADP+ + Stearoyl-CoA (n-C18:0CoA)  (cytosol)
   Genes: ACB1 and ACC1 and (FAS1 and FAS2)

Subsystem: Fatty acid elongation